# Cardiolipin Biosynthesis CL(a-13:0/i-24:0/i-15:0/a-13:0) (SMP0048962, PW049870)

Organism: Homo sapiens
Category: Disease

## Summary
Cardiolipin (CL) is an important component of the inner mitochondrial membrane where it constitutes about 20% of the total lipid composition. It is essential for the optimal function of numerous enzymes that are involved in mitochondrial energy metabolism. (Wikipedia) Cardiolipin biosynthesis occurs mainly in the mitochondria, but there also exists an alternative synthesis route for CDP-diacylglycerol that takes place in the endoplasmic reticulum. This second route may supplement this pathway. All membrane-localized enzymes are coloured dark green in the image. First, dihydroxyacetone phosphate (or glycerone phosphate) from glycolysis is used by the cytosolic enzyme glycerol-3-phosphate dehydrogenase [NAD(+)] to synthesize sn-glycerol 3-phosphate. Second, the mitochondrial outer membrane enzyme glycerol-3-phosphate acyltransferase esterifies an acyl-group to the sn-1 position of sn-glycerol 3-phosphate to form 1-acyl-sn-glycerol 3-phosphate (lysophosphatidic acid or LPA). Third, the enzyme 1-acyl-sn-glycerol-3-phosphate acyltransferase converts LPA into phosphatidic acid (PA or 1,2-diacyl-sn-glycerol 3-phosphate) by esterifying an acyl-group to the sn-2 position of the glycerol backbone. PA is then transferred to the inner mitochondrial membrane to continue cardiolipin synthesis. Fourth, magnesium-dependent phosphatidate cytidylyltransferase catalyzes the conversion of PA into CDP-diacylglycerol. Fifth, CDP-diacylglycerol--glycerol-3-phosphate 3-phosphatidyltransferase synthesizes phosphatidylglycerophosphate (PGP). Sixth, phosphatidylglycerophosphatase and protein-tyrosine phosphatase dephosphorylates PGP to form phosphatidylglycerol (PG). Last, cardiolipin synthase catalyzes the synthesis of cardiolipin by transferring a phosphatidyl group from a second CDP-diacylglycerol to PG. It requires a divalent metal cation cofactor. Newly synthesized cardiolipins undergo remodeling, a process carried out by the enzyme tafazzin. A mutated tafazzin gene disrupts this post-synthetic remodeling and causes Barth syndrome (BTHS), an X-linked human disease (PMID: 16973164). BTHS patients seem to lack acyl specificity and consequently, many potential cardiolipin species can exist (PMID: 16226238).

## Steps
1. NADH + Dihydroxyacetone phosphate + Hydrogen Ion => NAD + Glycerol 3-phosphate; catalyst: Glycerol-3-phosphate dehydrogenase [NAD(+)], cytoplasmic (GPD1)
2. Anteisotridecanoyl-CoA + Glycerol 3-phosphate => Coenzyme A + LPA(a-13:0/0:0); catalyst: Glycerol-3-phosphate acyltransferase 1, mitochondrial (GPAM)
3. Isotetracosanoyl-CoA + LPA(a-13:0/0:0) => Coenzyme A + PA(a-13:0/i-24:0); catalyst: 1-acyl-sn-glycerol-3-phosphate acyltransferase epsilon (AGPAT5)
4. PA(a-13:0/i-24:0) + Cytidine triphosphate => CDP-DG(a-13:0/i-24:0) + Pyrophosphate; catalyst: Phosphatidate cytidylyltransferase 2 (CDS2); EC 2.7.7.41
5. CDP-DG(a-13:0/i-24:0) + Glycerol 3-phosphate => Cytidine monophosphate + PGP(a-13:0/i-24:0); catalyst: CDP-diacylglycerol--glycerol-3-phosphate 3-phosphatidyltransferase, mitochondrial (PGS1); EC 2.7.8.5
6. Water + PGP(a-13:0/i-24:0) => PG(a-13:0/i-24:0) + Phosphate; catalyst: Phosphatidylglycerophosphatase and protein-tyrosine phosphatase 1 (PTPMT1)
7. CDP-DG(i-15:0/a-13:0) + PG(a-13:0/i-24:0) => Cytidine monophosphate + CL(a-13:0/i-24:0/i-15:0/a-13:0); catalyst: Cardiolipin synthase (CRLS1)

## Linked pathways
Glycolysis via Dihydroxyacetone phosphate

## Proteins
Phosphatidate cytidylyltransferase 2 (CDS2, O95674); Cardiolipin synthase (CRLS1, Q9UJA2); CDP-diacylglycerol--glycerol-3-phosphate 3-phosphatidyltransferase, mitochondrial (PGS1, Q32NB8); Glycerol-3-phosphate acyltransferase 1, mitochondrial (GPAM, Q9HCL2); Glycerol-3-phosphate dehydrogenase [NAD(+)], cytoplasmic (GPD1, P21695); Phosphatidylglycerophosphatase and protein-tyrosine phosphatase 1 (PTPMT1, Q8WUK0); 1-acyl-sn-glycerol-3-phosphate acyltransferase epsilon (AGPAT5, Q9NUQ2)

## Metabolites
Anteisotridecanoyl-CoA; CDP-DG(a-13:0/i-24:0); CDP-DG(i-15:0/a-13:0); CL(a-13:0/i-24:0/i-15:0/a-13:0); Coenzyme A; Cytidine monophosphate; Cytidine triphosphate; Dihydroxyacetone phosphate; Glycerol 3-phosphate; Hydrogen Ion; Isotetracosanoyl-CoA; LPA(a-13:0/0:0); NAD; NADH; PA(a-13:0/i-24:0); PG(a-13:0/i-24:0); PGP(a-13:0/i-24:0); Phosphate; Pyrophosphate; Water

## References
PMID 16678169, PMID 21173190, PMID 22409430, PMID 18238778, PMID 16460752, PMID 24549054, PMID 7772607, PMID 14702039, PMID 17974005